Alanine, aspartate and glutamate metabolism in Latilactobacillus curvatus
Subsystem of Lactobacillus curvatus strain RI-124 (Tjmoutinho/Lactobacillus), a genome-scale metabolic model of Latilactobacillus curvatus. It holds 4 reactions and 4 genes.
The model file names no subsystems; reactions are grouped by the subsystem or pathway that their identifiers have in BiGG, VMH, KEGG or MetaCyc, so a group may be only a fragment of its pathway.

- H2O + N-Acetyl-L-aspartate <-> Acetate + L-Aspartate in the cytosol. N-Acetyl-L-aspartate amidohydrolase (EC 3.5.1.15), encoded by 28038__SBML_DOTSBML_DOT__peg.60.
- ATP + NH3 + L-Glutamate -> ADP + Phosphate + L-Glutamine + H+ in the cytosol. L-Glutamate:ammonia ligase (ADP-forming) (EC 6.3.1.2), encoded by 28038__SBML_DOTSBML_DOT__peg.243.
- H2O + 2 ATP + CO2 + NH3 <-> 2 ADP + Phosphate + 3 H+ + Carbamoylphosphate in the cytosol. Carbon-dioxide:ammonia ligase (ADP-forming,carbamate-phosphorylating) (EC 6.3.4.16, 6.3.4.16-), encoded by 28038__SBML_DOTSBML_DOT__peg.78.
- H2O + L-Asparagine -> NH3 + L-Aspartate in the cytosol. L-Asparagine amidohydrolase (EC 3.5.1.1, 3.5.1.38), encoded by 28038__SBML_DOTSBML_DOT__peg.1835.

Genes: 28038__SBML_DOTSBML_DOT__peg.60, 28038__SBML_DOTSBML_DOT__peg.243, 28038__SBML_DOTSBML_DOT__peg.78, 28038__SBML_DOTSBML_DOT__peg.1835